Pantothenate and CoA biosynthesis in Limosilactobacillus oris
Subsystem of Lactobacillus oris strain J-1 (Tjmoutinho/Lactobacillus), a genome-scale metabolic model of Limosilactobacillus oris. It holds 11 reactions and 10 genes.
The model file names no subsystems; reactions are grouped by the subsystem or pathway that their identifiers have in BiGG, VMH, KEGG or MetaCyc, so a group may be only a fragment of its pathway.

1. ATP:pantothenate 4'-phosphotransferase (rxn12510_c), EC 2.7.1.33
   ATP + PAN <=> ADP + H+ + 4-phosphopantothenate  (cytosol)
   Genes: (1632_._6_._peg_._2140 or 1632_._6_._peg_._3221) or (1632_._6_._peg_._2140 or 1632_._6_._peg_._3221)

2. (R)-4'-Phosphopantothenate:L-cysteine ligase (rxn09177_c), EC 6.3.2.5
   CTP + L-Cysteine + 4-phosphopantothenate => PPi + CMP + 2 H+ + (R)-4'-Phosphopantothenoyl-L-cysteine  (cytosol)
   Genes: 1632_._6_._peg_._2598

3. ATP:pantothenate 4'-phosphotransferase (rxn03047_c), EC 2.7.1.33
   ATP + N-Pantothenoylcysteine <=> ADP + H+ + (R)-4'-Phosphopantothenoyl-L-cysteine  (cytosol)
   Genes: 1632_._6_._peg_._2140 or 1632_._6_._peg_._3221

4. N-[(R)-4'-Phosphopantothenoyl]-L-cysteine carboxy-lyase (rxn02341_c), EC 4.1.1.36
   H+ + (R)-4'-Phosphopantothenoyl-L-cysteine => CO2 + Phosphopantetheine  (cytosol)
   Genes: 1632_._6_._peg_._2598 and 1632_._6_._peg_._2598

5. ATP:pantetheine-4'-phosphate adenylyltransferase (rxn02175_c), EC 2.7.7.3
   ATP + Phosphopantetheine <=> PPi + Dephospho-CoA  (cytosol)
   Genes: 1632_._6_._peg_._1237

6. ATP:dephospho-CoA 3'-phosphotransferase (rxn00100_c), EC 2.7.1.24
   ATP + Dephospho-CoA => ADP + CoA + H+  (cytosol)
   Genes: 1632_._6_._peg_._2526

7. ATP:pantothenate 4'-phosphotransferase (rxn02128_c), EC 2.7.1.33, 2.7.1.34
   ATP + Pantetheine <=> ADP + H+ + Phosphopantetheine  (cytosol)
   Genes: 1632_._6_._peg_._2140 or 1632_._6_._peg_._3221

8. (R)-4'-Phosphopantothenate:L-cysteine ligase (rxn12512_c), EC 6.3.2.5, 6.3.2.51
   ATP + L-Cysteine + 4-phosphopantothenate => PPi + AMP + 2 H+ + (R)-4'-Phosphopantothenoyl-L-cysteine  (cytosol)
   Genes: 1632_._6_._peg_._2598

9. (R)-Pantoate:NADP+ 2-oxidoreductase (rxn01790_c), EC 1.1.1.169
   NADP + Pantoate <=> NADPH + H+ + 2-Dehydropantoate  (cytosol)
   Genes: (1632_._6_._peg_._1550 or 1632_._6_._peg_._183 or 1632_._6_._peg_._843) or (1632_._6_._peg_._1550 or 1632_._6_._peg_._183 or 1632_._6_._peg_._843)

10. 5,10-Methylenetetrahydrofolate:3-methyl-2-oxobutanoate hydroxymethyltransferase (rxn00912_c), EC 2.1.2.11
   H2O + 3-Methyl-2-oxobutanoate + 5-10-Methylenetetrahydrofolate <=> Tetrahydrofolate + 2-Dehydropantoate  (cytosol)
   Genes: 1632_._6_._peg_._1785 or 1632_._6_._peg_._346

11. CoA:apo-[acyl-carrier-protein] pantetheinephosphotransferase (rxn06023_c), EC 2.7.8.-, 2.7.8.7
   CoA + apo-ACP => Adenosine 3-5-bisphosphate + ACP  (cytosol)

Genes: 1632_._6_._peg_._2598, 1632_._6_._peg_._2526, 1632_._6_._peg_._1237, 1632_._6_._peg_._2140, 1632_._6_._peg_._3221, 1632_._6_._peg_._1550, 1632_._6_._peg_._183, 1632_._6_._peg_._843, 1632_._6_._peg_._1785, 1632_._6_._peg_._346